One subsystem of AGORA2 Pseudomonas putida H8234, a genome-scale metabolic model of Pseudomonas putida H8234, version 2.01: 10 reactions and 31 genes.
Reactions are grouped by the subsystem they have in other AGORA2 strains.

reaction | equation | compartment | EC | gene rule | PMID
Alanine Racemase | L-alanine ⇌ D-alanine | cytoplasm | 5.1.1.1 | 1331671.3.3751.peg or 1331671.3.6132.peg | -
D-alanine--D-alanine ligase (EC 6.3.2.4) | 2 D-alanine + ATP → ADP + D-Alanyl-D-alanine + proton + hydrogenphosphate | cytoplasm | 6.3.2.4 | - | -
D-Amino acid dehydrogenase | D-alanine + Flavin adenine dinucleotide oxidized + Water → Flavin adenine dinucleotide reduced + Ammonium + Pyruvate | cytoplasm | 1.4.99.1 | L483_RS18470 or L483_RS23385 or L483_RS30940 | -
ala-L[c]:3-oxopropanoate aminotransferase | 2-methyl-3-oxopropanoate + L-alanine ⇌ (S)-3-aminoisobutyric acid + Pyruvate | cytoplasm | 2.6.1.18 | L483_RS08545 or L483_RS30520 or L483_RS10320 or L483_RS03090 | -
Argininosuccinate Lyase | N(omega)-(L-Arginino)succinate ⇌ L-arginine + Fumarate | cytoplasm | 4.3.2.1 | 1331671.3.122_26.peg or 1331671.3.4341_25.peg or 1331671.3.721_26.peg | -
Argininosuccinate Synthase | L-aspartate + ATP + L-citrulline → AMP + N(omega)-(L-Arginino)succinate + proton + Diphosphate | cytoplasm | 6.3.4.5 | 1331671.3.5040_23.peg | -
Asparagine Synthase (Glutamine-Hydrolysing) | L-aspartate + ATP + L-glutamine + Water → AMP + L-asparagine + L-glutamate + proton + Diphosphate | cytoplasm | 6.3.5.4 | 1331671.3.1237_11.peg | -
L-Asparagine Amidohydrolase / Cyanoamino Acid Metabolism / Nitrogen Metabolism Ec:3.5.1.1 Ec:3.5.1.38 | L-asparagine + Water → L-aspartate + Ammonium | cytoplasm | 3.5.1.38 | 1331671.3.4114_15.peg or 1331671.3.4966_15.peg or 1331671.3.509_16.peg | -
L-aspartase | L-aspartate → Fumarate + Ammonium | cytoplasm | 4.3.1.1 | L483_RS31255 | -
Aspartate Transaminase | 2-Oxoglutarate + L-aspartate ⇌ L-glutamate + Oxaloacetate | cytoplasm | 2.6.1.1 | 1331671.3.1351.peg or 1331671.3.2072.peg or 1331671.3.3590.peg or 1331671.3.3750.peg or 1331671.3.3782.peg or 1331671.3.3803.peg or 1331671.3.3906.peg or 1331671.3.4507.peg or 1331671.3.498.peg or 1331671.3.5020.peg or 1331671.3.6138.peg or 1331671.3.6201.peg or 1331671.3.848.peg | -

Subsystem: Alanine and aspartate metabolism